Pathway: Carbon fixation pathways in prokaryotes - Leptospira interrogans serovar Lai 56601
KEGG pathway lil00720
Organism: Leptospira interrogans serovar Lai 56601 (Prokaryotes > Bacteria > Spirochaetota > Leptospira)
Derived from the reference map by orthology, which does not show that the pathway is active here.
Class: Metabolism > Energy metabolism

Carbon fixation is an important pathway for autotrophs living in various environments. Plants and cyanobacteria fix CO2 as organic compounds using solar energy mainly by the reductive pentose phosphate cycle (also called Calvin cycle, Calvin-Benson cycle, or Calvin-Benson-Bassham cycle). There are, at least, five additional carbon fixation pathways known to exist in autotrophic bacteria and archaea, which differ in reducing compounds, energy source, and oxygen sensitivity of enzymes. (i) The reductive citric acid cycle (Arnon-Buchanan cycle) is found in microaerophiles and anaerobes, such as green sulfur bacteria. In one complete turn of this cycle, four molecules of CO2 are fixed by the enzymes that are sensitive to oxygen, resulting in the production of one molecule of oxaloacetate, which is itself an intermediate of the cycle. (ii) The reductive acetyl-CoA pathway (Wood-Ljungdahl pathway) is found in strictly anaerobic bacteria and archaea (Proteobacteria, Planctomycetes, Spirochaetes, and Euryarchaeota), some of which are methane-forming. A bifunctional enzyme, carbon monoxide dehydrogenase/acetyl-CoA synthase, catalyzes the reactions from CO2 to CO and from CO2 to a methyl group, and then to generate acetyl-CoA. (iii) The 3-hydroxypropionate bicycle is found in some green non-sulphur bacteria of the family Chloroflexaceae. In one complete turn of this bicycle, three molecules of bicarbonate are converted into one molecule of pyruvate. In addition, this bicycle provides the secondary benefit of useful intermediates for biosynthesis: acetyl-CoA, glyoxylate, and succinyl-CoA. (iv) The hydroxypropionate-hydroxybutyrate cycle is found in aerobic Crenarchaeota, Acidianus, Metallosphaera, and Sulfolobales. Some of the intermediates and the carboxylation reactions are the same as in the 3-hydroxypropionate bicycle. One complete turn of this cycle generates two molecules of acetyl-CoA, one of which is reutilized in the the cycle and the other is removed for cell material biosynthesis. (v) The dicarboxylate-hydroxybutyrate cycle was named after its intermediates: succinate (a kind of dicarboxylate) and hydroxybutyrate. This cycle has been found only in Ignicoccus hospitals, a strictly anaerobic hyperthermophilic archaea. Recent genome study suggests that this cycle may exist in Desulfurococcales (to which Ignicoccus belongs) and Thermoproteales (a taxon close to the origin of archaea). The first half of the cycle, from acetyl-CoA to succinate-CoA, corresponds to the reductive citric acid cycle and the latter half of the cycle, from succinate-CoA to two molecules of acetyl-CoA, corresponds to the hydroxypropionate-hydroxybutyrate cycle.

Reactions
- (R)-Methylmalonyl-CoA <=> Succinyl-CoA (R00833, EC 5.4.99.2). Catalysed by methylmalonyl-CoA mutase: sbm (LB_274), sbm (LB_273).
- Succinate <=> Fumarate. Quinone + Succinate <=> Hydroquinone + Fumarate (R02164, EC 1.3.5.1). Catalysed by succinate dehydrogenase flavoprotein subunit: sdhA (LA_1897); succinate dehydrogenase iron-sulfur subunit: LA_1896; succinate dehydrogenase cytochrome b subunit: LA_1898.
- Fumarate <=> (S)-Malate. (S)-Malate <=> Fumarate + H2O (R01082, EC 4.2.1.2). Catalysed by fumarate hydratase, class II: fumC (LA_0185).
- L-erythro-3-Methylmalyl-CoA => 2-Methylfumaryl-CoA. L-erythro-3-Methylmalyl-CoA <=> 2-Methylfumaryl-CoA + H2O (R05076, EC 4.2.1.148). Catalysed by 2-methylfumaryl-CoA hydratase: LA_2627.
- Acetoacetyl-CoA => Acetyl-CoA. 2 Acetyl-CoA <=> CoA + Acetoacetyl-CoA (R00238, EC 2.3.1.9). Catalysed by acetyl-CoA C-acetyltransferase: LA_4139, paaJ (LA_0828), paaJ (LA_3135).
- Oxaloacetate => (S)-Malate. (S)-Malate + NAD+ <=> Oxaloacetate + NADH + H+ (R00342, EC 1.1.1.37). Catalysed by malate dehydrogenase: mdh (LA_2139).
- Succinate => Succinyl-CoA. ATP + Succinate + CoA <=> ADP + Orthophosphate + Succinyl-CoA (R00405, EC 6.2.1.5). Catalysed by succinyl-CoA synthetase alpha subunit: sucD (LA_1101); succinyl-CoA synthetase beta subunit: sucC (LA_1102).
- 2-Oxoglutarate => Isocitrate. Isocitrate + NADP+ <=> 2-Oxoglutarate + CO2 + NADPH + H+ (R00267, EC 1.1.1.42). Catalysed by isocitrate dehydrogenase: leuB (LA_4171), icd (LA_4067).
- Isocitrate => cis-Aconitate. Isocitrate <=> cis-Aconitate + H2O (R01900, EC 4.2.1.3). Catalysed by aconitate hydratase: acnA (LB_327).
- cis-Aconitate => Citrate. Citrate <=> cis-Aconitate + H2O (R01325, EC 4.2.1.3). Catalysed by aconitate hydratase: acnA.
- 10-Formyltetrahydrofolate => 5,10-Methenyltetrahydrofolate. 5,10-Methenyltetrahydrofolate + H2O <=> 10-Formyltetrahydrofolate + H+ (R01655, EC 3.5.4.9). Catalysed by methylenetetrahydrofolate dehydrogenase (NADP+) / methenyltetrahydrofolate cyclohydrolase: folD (LA_1865).
- 5,10-Methenyltetrahydrofolate => 5,10-Methylenetetrahydrofolate. 5,10-Methylenetetrahydrofolate + NADP+ <=> 5,10-Methenyltetrahydrofolate + NADPH (R01220, EC 1.5.1.5). Catalysed by methylenetetrahydrofolate dehydrogenase (NADP+) / methenyltetrahydrofolate cyclohydrolase: folD.
- 5,10-Methylenetetrahydrofolate => 5-Methyltetrahydrofolate. 5-Methyltetrahydrofolate + NAD+ <=> 5,10-Methylenetetrahydrofolate + NADH + H+ (R07168, EC 1.5.1.54). Catalysed by methylenetetrahydrofolate reductase (NADH): metF (LB_002).
- Acetate => Acetyl-CoA. ATP + Acetate + CoA <=> AMP + Diphosphate + Acetyl-CoA (R00235, EC 6.2.1.1). Catalysed by acetyl-CoA synthetase: acs (LA_4254).
